A KEGG organism pathway
Organism: Boleophthalmus pectinirostris (great blue-spotted mudskipper) (Eukaryotes > Animals > Fishes > other Teleostei) (part 3 of 3)
Projected from a reference pathway through KEGG orthologs, so not all of it need apply to this organism.

[Further reactions]
Glutaryl-CoA <=> Crotonoyl-CoA. Glutaryl-CoA + Electron-transferring flavoprotein <=> Crotonoyl-CoA + Reduced electron-transferring flavoprotein + CO2 (R02488, EC 1.3.8.6). Catalysed by glutaryl-CoA dehydrogenase: 110171346, gcdha (110175720).
L-2-Aminoadipate 6-semialdehyde <=> N6-(L-1,3-Dicarboxypropyl)-L-lysine. N6-(L-1,3-Dicarboxypropyl)-L-lysine + NAD+ + H2O <=> L-Glutamate + L-2-Aminoadipate 6-semialdehyde + NADH + H+ (R02313, EC 1.5.1.9). Catalysed by alpha-aminoadipic semialdehyde synthase: aass (110166755).
N6-(L-1,3-Dicarboxypropyl)-L-lysine <=> L-Lysine. N6-(L-1,3-Dicarboxypropyl)-L-lysine + NADP+ + H2O <=> L-Lysine + 2-Oxoglutarate + NADPH + H+ (R00716, EC 1.5.1.8). Catalysed by alpha-aminoadipic semialdehyde synthase: aass.
L-2-Aminoadipate <=> L-2-Aminoadipate 6-semialdehyde. L-2-Aminoadipate 6-semialdehyde + NAD+ + H2O <=> L-2-Aminoadipate + NADH + H+ (R03102, EC 1.2.1.31). Catalysed by aldehyde dehydrogenase family 7 member A1: aldh7a1.
L-2-Aminoadipate <=> L-2-Aminoadipate 6-semialdehyde. L-2-Aminoadipate 6-semialdehyde + NADP+ + H2O <=> L-2-Aminoadipate + NADPH + H+ (R03103, EC 1.2.1.31). Catalysed by aldehyde dehydrogenase family 7 member A1: aldh7a1.
Cephalosporin C <=> (7R)-7-(5-Carboxy-5-oxopentanoyl)aminocephalosporinate. Cephalosporin C + H2O + Oxygen <=> (7R)-7-(5-Carboxy-5-oxopentanoyl)aminocephalosporinate + Ammonia + Hydrogen peroxide (R07400, EC 1.4.3.3). Catalysed by D-amino-acid oxidase: dao (110169884).
S-Adenosyl-L-methionine <=> S-Adenosylmethioninamine. S-Adenosyl-L-methionine + H+ <=> S-Adenosylmethioninamine + CO2 (R00178, EC 4.1.1.50). Catalysed by S-adenosylmethionine decarboxylase: amd1 (110157870).
L-Arginine <=> Urea + L-Ornithine. L-Arginine + H2O <=> L-Ornithine + Urea (R00551, EC 3.5.3.1). Catalysed by arginase: arg2 (110157401), 110171214.
L-Arginine <=> L-Citrulline. 2 L-Arginine + 4 Oxygen + 3 NADPH + 3 H+ <=> 2 Nitric oxide + 2 L-Citrulline + 3 NADP+ + 4 H2O (R00557, EC 1.14.13.39). Catalysed by nitric-oxide synthase, brain: nos1 (110155016).
Propanoyl-CoA <=> (S)-Methylmalonyl-CoA. ATP + Propanoyl-CoA + HCO3- <=> ADP + Orthophosphate + (S)-Methylmalonyl-CoA (R01859, EC 6.4.1.3). Catalysed by propionyl-CoA carboxylase alpha subunit: pcca (110156837); propionyl-CoA carboxylase beta subunit: pccb (110154973).
Isocitrate <=> 2-Oxoglutarate. Isocitrate + NAD+ <=> 2-Oxoglutarate + CO2 + NADH + H+ (R00709, EC 1.1.1.41). Catalysed by isocitrate dehydrogenase (NAD+): idh3g (110164549), idh3b (110166714), idh3a (110169069).
Isocitrate <=> Oxalosuccinate. Isocitrate + NADP+ <=> Oxalosuccinate + NADPH + H+ (R01899, EC 1.1.1.42). Catalysed by isocitrate dehydrogenase: idh2 (110169301), idh1 (110170564), 110175464.
Oxalosuccinate <=> 2-Oxoglutarate. Oxalosuccinate <=> 2-Oxoglutarate + CO2 (R00268, EC 1.1.1.42). Catalysed by isocitrate dehydrogenase: idh2, idh1, 110175464.
(S)-Malate <=> Fumarate. (S)-Malate <=> Fumarate + H2O (R01082, EC 4.2.1.2). Catalysed by fumarate hydratase, class II: fh (110160121).
D-Glucose 1-phosphate <=> alpha-D-Glucose 6-phosphate (R00959, EC 5.4.2.2). Catalysed by phosphoglucomutase: pgm1 (110160026), 110173556; phosphoglucomutase / phosphopentomutase: pgm2 (110165337).
alpha-D-Glucose 6-phosphate <=> beta-D-Glucose 6-phosphate (R02739, EC 5.3.1.9). Catalysed by glucose-6-phosphate isomerase: gpia (110162655), gpib (110175227).
beta-D-Glucose 6-phosphate <=> D-Glucono-1,5-lactone 6-phosphate. beta-D-Glucose 6-phosphate + NADP+ <=> D-Glucono-1,5-lactone 6-phosphate + NADPH + H+ (R02736, EC 1.1.1.363, 1.1.1.49). Catalysed by glucose-6-phosphate 1-dehydrogenase: 110164559, 110164762; hexose-6-phosphate dehydrogenase: h6pd (110168637).
D-Glucono-1,5-lactone 6-phosphate <=> 6-Phospho-D-gluconate. D-Glucono-1,5-lactone 6-phosphate + H2O <=> 6-Phospho-D-gluconate (R02035, EC 3.1.1.31). Catalysed by 6-phosphogluconolactonase: 110168665, pgls (110169276); hexose-6-phosphate dehydrogenase: h6pd.
6-Phospho-D-gluconate <=> D-Ribulose 5-phosphate. 6-Phospho-D-gluconate + NADP+ <=> D-Ribulose 5-phosphate + CO2 + NADPH + H+ (R01528, EC 1.1.1.44). Catalysed by 6-phosphogluconate dehydrogenase: pgd (110164533).
6-Phospho-D-gluconate <=> D-Ribulose 5-phosphate. 6-Phospho-D-gluconate + NAD+ <=> D-Ribulose 5-phosphate + CO2 + NADH + H+ (R10221, EC 1.1.1.343). Catalysed by 6-phosphogluconate dehydrogenase: pgd.
beta-D-Glucose 6-phosphate <=> D-Glucono-1,5-lactone 6-phosphate. beta-D-Glucose 6-phosphate + NAD+ <=> D-Glucono-1,5-lactone 6-phosphate + NADH + H+ (R10907, EC 1.1.1.363). Catalysed by glucose-6-phosphate 1-dehydrogenase: 110164559, 110164762.
alpha-D-Glucose 6-phosphate <=> beta-D-Fructose 6-phosphate (R02740, EC 5.3.1.9). Catalysed by glucose-6-phosphate isomerase: gpia, gpib.
alpha-D-Glucose 6-phosphate <=> D-Fructose 6-phosphate (R13199, EC 5.3.1.9). Catalysed by glucose-6-phosphate isomerase: gpia, gpib.
D-Glucose 1-phosphate <=> D-Glucose 6-phosphate (R08639, EC 5.4.2.2). Catalysed by phosphoglucomutase: pgm1, 110173556.
D-Glucose 6-phosphate <=> D-Glucose. ATP + D-Glucose <=> ADP + D-Glucose 6-phosphate (R00299, EC 2.7.1.1, 2.7.1.2). Catalysed by hexokinase: 110155995, gck (110156472), hk2 (110163429), hk1 (110175417), 110175418; glucokinase: gck (110153979).
D-Glucono-1,5-lactone <=> D-Gluconic acid. D-Glucono-1,5-lactone + H2O <=> D-Gluconic acid (R01519, EC 3.1.1.17). Catalysed by gluconolactonase: rgn (110165994).
D-Gluconic acid <=> 6-Phospho-D-gluconate. ATP + D-Gluconic acid <=> ADP + 6-Phospho-D-gluconate (R01737, EC 2.7.1.12). Catalysed by gluconokinase: idnk (110162923).
D-Glucose 6-phosphate <=> D-Glucose. D-Glucose 6-phosphate + H2O <=> D-Glucose + Orthophosphate (R00303, EC 3.1.3.9). Catalysed by glucose-6-phosphatase: g6pc1a.2 (110154170), g6pc1a.1 (110154257), g6pc3 (110154313).
D-Glucose 6-phosphate <=> D-Fructose 6-phosphate (R00771, EC 5.3.1.9). Catalysed by glucose-6-phosphate isomerase: gpia, gpib.
D-Glucose 6-phosphate <=> 1D-myo-Inositol 3-phosphate (R07324, EC 5.5.1.4). Catalysed by myo-inositol-1-phosphate synthase: isyna1 (110155585).
1D-myo-Inositol 3-phosphate <=> myo-Inositol. 1D-myo-Inositol 3-phosphate + H2O <=> myo-Inositol + Orthophosphate (R01187, EC 3.1.3.25). Catalysed by myo-inositol-1(or 4)-monophosphatase: 110165560, 110165568, 110175051.
Starch <=> D-Glucose 1-phosphate. Starch + Orthophosphate <=> Amylose + D-Glucose 1-phosphate (R02111, EC 2.4.1.1). Catalysed by glycogen phosphorylase: pygma (110158625), pygl (110167128), 110170717; glycogen debranching enzyme: agla (110155709).
Starch <=> Maltose + Dextrin. Starch <=> Dextrin + Maltose (R02112, EC 3.2.1.1). Catalysed by alpha-amylase: 110164085, 110164165, 110164166.
Maltodextrin <=> Maltose. Maltodextrin + H2O <=> Maltose (R11262, EC 3.2.1.1). Catalysed by alpha-amylase: 110164085, 110164165, 110164166.
alpha,alpha-Trehalose <=> D-Glucose. alpha,alpha-Trehalose + H2O <=> 2 D-Glucose (R00010, EC 3.2.1.28). Catalysed by alpha,alpha-trehalase: treh (110163755).
Succinate <=> Succinyl-CoA. GTP + Succinate + CoA <=> GDP + Orthophosphate + Succinyl-CoA (R00432, EC 6.2.1.4). Catalysed by succinyl-CoA synthetase alpha subunit: suclg1 (110165388); succinyl-CoA synthetase beta subunit: sucla2 (110162932), suclg2 (110165785).
Succinate <=> Succinyl-CoA. ITP + Succinate + CoA <=> IDP + Orthophosphate + Succinyl-CoA (R00727, EC 6.2.1.4). Catalysed by succinyl-CoA synthetase alpha subunit: suclg1; succinyl-CoA synthetase beta subunit: sucla2, suclg2.
Succinate <=> Fumarate. Quinone + Succinate <=> Hydroquinone + Fumarate (R02164, EC 1.3.5.1). Catalysed by succinate dehydrogenase (ubiquinone) flavoprotein subunit: sdha (110171397); succinate dehydrogenase (ubiquinone) iron-sulfur subunit: 110158074, sdhb (110168718); succinate dehydrogenase (ubiquinone) cytochrome b560 subunit: sdhc (110175120); succinate dehydrogenase (ubiquinone) membrane anchor subunit: sdhdb (110162000).
L-Threonine <=> Glycine. L-Threonine <=> Glycine + Acetaldehyde (R00751, EC 4.1.2.48). Catalysed by threonine aldolase: 110166451, 110166452.
L-Threonine <=> 2-Oxobutanoate. L-Threonine <=> 2-Oxobutanoate + Ammonia (R00996, EC 4.3.1.19). Catalysed by L-serine/L-threonine ammonia-lyase: sdsl, sds.
Fe-coproporphyrin III <=> Coproporphyrin III. Fe-coproporphyrin III + 2 H+ <=> Coproporphyrin III + Fe2+ (R11329, EC 4.99.1.9). Catalysed by protoporphyrin/coproporphyrin ferrochelatase: fech.
Aminofructose 6-phosphate <=> Iminoerythrose 4-phosphate. Aminofructose 6-phosphate + D-Ribose 5-phosphate <=> Iminoerythrose 4-phosphate + Sedoheptulose 7-phosphate (R06590, EC 2.2.1.1). Catalysed by transketolase: tktb, 110168642, tkt.
Cadaverine <=> 5-Aminopentanal. Cadaverine + H2O + Oxygen <=> 5-Aminopentanal + Ammonia + Hydrogen peroxide (R06740, EC 1.4.3.21). Catalysed by primary-amine oxidase: 110164074, 110167812.
AMP <=> ADP. ADP + H2O <=> AMP + Orthophosphate (R00122, EC 3.6.1.5). Catalysed by apyrase: entpd3, entpd1.
AMP <=> ADP. ATP + AMP <=> 2 ADP (R00127, EC 2.7.4.3). Catalysed by adenylate kinase: 110155418, 110156746, ak1 (110160568), 110161155, ak7b (110165477), ak4 (110167980), ak2 (110172177), ak5 (110174899), 110175036; adenylate kinase: ak6 (110172487); adenylate/nucleoside-diphosphate kinase: ak9.
AMP <=> IMP. AMP + H2O <=> IMP + Ammonia (R00181, EC 3.5.4.6). Catalysed by AMP deaminase: ampd1 (110157990), ampd3b (110160340), 110164109, ampd2b (110164687), 110168697.
IMP <=> 1-(5'-Phosphoribosyl)-5-formamido-4-imidazolecarboxamide. IMP + H2O <=> 1-(5'-Phosphoribosyl)-5-formamido-4-imidazolecarboxamide (R01127, EC 3.5.4.10). Catalysed by phosphoribosylaminoimidazolecarboxamide formyltransferase / IMP cyclohydrolase: atic (110172910).
IMP <=> Xanthosine 5'-phosphate. IMP + NAD+ + H2O <=> Xanthosine 5'-phosphate + NADH + H+ (R01130, EC 1.1.1.205). Catalysed by IMP dehydrogenase: impdh2 (110156023), impdh1b (110161502), impdh1a (110166814).
Xanthosine 5'-phosphate <=> Xanthine. Xanthosine 5'-phosphate + Diphosphate <=> Xanthine + 5-Phospho-alpha-D-ribose 1-diphosphate (R02142, EC 2.4.2.8). Catalysed by hypoxanthine phosphoribosyltransferase: hprt1 (110153916), hprt1l (110166833).
Xanthosine 5'-phosphate <=> Xanthosine. Xanthosine 5'-phosphate + H2O <=> Xanthosine + Orthophosphate (R02719, EC 3.1.3.5). Catalysed by 5'-nucleotidase: 110155393, nt5c2a (110157282), 110162760, 110163787, nt5c1aa (110167519), nt5m (110173694), 110174141, nt5c2b (110175735); 5'-nucleotidase: nt5e (110166738).
Xanthosine <=> Xanthine. Xanthosine + Orthophosphate <=> Xanthine + alpha-D-Ribose 1-phosphate (R02297, EC 2.4.2.1). Catalysed by purine-nucleoside phosphorylase: 110154502, pnp6 (110169502), pnp5a (110170756), 110171935.
AMP <=> ADP. Nucleoside triphosphate + AMP <=> NDP + ADP (R00333, EC 2.7.4.10). Catalysed by nucleoside-triphosphate--adenylate kinase: ak3 (110174129).
L-Asparagine <=> L-Aspartate. L-Asparagine + H2O <=> L-Aspartate + Ammonia (R00485, EC 3.5.1.1). Catalysed by L-asparaginase / beta-aspartyl-peptidase: si:dkey-103j14.5 (110157260), asrgl1 (110169226).
Sulfate <=> Adenylyl sulfate. ATP + Sulfate <=> Diphosphate + Adenylyl sulfate (R00529, EC 2.7.7.4). Catalysed by 3'-phosphoadenosine 5'-phosphosulfate synthase: 110156985, papss1 (110165318).
L-Asparagine <=> L-Aspartate. ATP + L-Aspartate + L-Glutamine + H2O <=> AMP + Diphosphate + L-Asparagine + L-Glutamate (R00578, EC 6.3.5.4). Catalysed by asparagine synthase (glutamine-hydrolysing): asns (110161220).
N-Acetylornithine <=> L-Ornithine. N-Acetylornithine + H2O <=> Acetate + L-Ornithine (R00669, EC 3.5.1.14). Catalysed by aminoacylase: acy1 (110168627).
(S)-Lactate <=> Pyruvate. (S)-Lactate + NAD+ <=> Pyruvate + NADH + H+ (R00703, EC 1.1.1.27). Catalysed by L-lactate dehydrogenase: 110169317, ldha (110169633), 110172433.
Ethanol <=> Acetaldehyde. Ethanol + NADP+ <=> Acetaldehyde + NADPH + H+ (R00746, EC 1.1.1.2). Catalysed by alcohol dehydrogenase (NADP+): akr1a1a (110156675), akr1a1b (110168991).
Ethanol <=> Acetaldehyde. Ethanol + NAD+ <=> Acetaldehyde + NADH + H+ (R00754, EC 1.1.1.1). Catalysed by S-(hydroxymethyl)glutathione dehydrogenase / alcohol dehydrogenase: adh5 (110153671), 110153674, 110155256, 110155283, 110155303, 110162195.
5-Phosphoribosylamine <=> 5-Phospho-alpha-D-ribose 1-diphosphate. 5-Phosphoribosylamine + Diphosphate + L-Glutamate <=> L-Glutamine + 5-Phospho-alpha-D-ribose 1-diphosphate + H2O (R01072, EC 2.4.2.14). Catalysed by amidophosphoribosyltransferase: ppat (110154797).
L-Leucine <=> 4-Methyl-2-oxopentanoate. L-Leucine + 2-Oxoglutarate <=> 4-Methyl-2-oxopentanoate + L-Glutamate (R01090, EC 2.6.1.42). Catalysed by branched-chain amino acid aminotransferase: bcat2.
Butanoyl-CoA <=> Crotonoyl-CoA. Butanoyl-CoA + FAD <=> FADH2 + Crotonoyl-CoA (R01175, EC 1.3.3.6, 1.3.8.1, 1.3.8.7). Catalysed by acyl-CoA oxidase: 110156769, acox1, 110166186, acox3; butyryl-CoA dehydrogenase: acads (110166693); acyl-CoA dehydrogenase: acadm (110155710); short-chain 2-methylacyl-CoA dehydrogenase: acadsb (110165473).
alpha-D-Glucose <=> beta-D-Glucose (R01602, EC 5.1.3.3). Catalysed by aldose 1-epimerase: galm (110157086).
beta-D-Glucose <=> beta-D-Glucose 6-phosphate. ATP + beta-D-Glucose <=> ADP + beta-D-Glucose 6-phosphate (R01600, EC 2.7.1.1, 2.7.1.2). Catalysed by hexokinase: 110155995, gck, hk2, hk1, 110175418; glucokinase: gck.
beta-D-Glucose <=> beta-D-Glucose 6-phosphate. beta-D-Glucose + ADP <=> beta-D-Glucose 6-phosphate + AMP (R09086, EC 2.7.1.147). Catalysed by ADP-dependent glucokinase: adpgk (110169162), adpgk2 (110172923).
alpha-D-Glucose <=> alpha-D-Glucose 6-phosphate. ATP + alpha-D-Glucose <=> ADP + alpha-D-Glucose 6-phosphate (R01786, EC 2.7.1.1, 2.7.1.2). Catalysed by hexokinase: 110155995, gck, hk2, hk1, 110175418; glucokinase: gck.
(S)-3-Hydroxybutanoyl-CoA <=> Acetoacetyl-CoA. (S)-3-Hydroxybutanoyl-CoA + NAD+ <=> Acetoacetyl-CoA + NADH + H+ (R01975, EC 1.1.1.35). Catalysed by 3-hydroxyacyl-CoA dehydrogenase: hadh (110165377); enoyl-CoA hydratase / 3-hydroxyacyl-CoA dehydrogenase / 3,2-trans-enoyl-CoA isomerase: ehhadh (110166609).
2-Hexaprenyl-3-methyl-5-hydroxy-6-methoxy-1,4-benzoquinone <=> Ubiquinone-6. 2-Hexaprenyl-3-methyl-5-hydroxy-6-methoxy-1,4-benzoquinone + S-Adenosyl-L-methionine <=> Ubiquinone-6 + S-Adenosyl-L-homocysteine (R02175, EC 2.1.1.64). Catalysed by polyprenyldihydroxybenzoate methyltransferase / 3-demethylubiquinol 3-O-methyltransferase: coq3.
Bilirubin <=> Bilirubin beta-diglucuronide. 2 UDP-glucuronate + Bilirubin <=> 2 UDP + Bilirubin beta-diglucuronide (R02389, EC 2.4.1.17). Catalysed by glucuronosyltransferase: 110156125, 110156832, 110157018, 110158398, 110158418, 110159890, 110160273, 110160274, 110167118, 110168330, 110169249, 110173467, 110173814.
Bilirubin beta-diglucuronide <=> D-Urobilinogen. Bilirubin beta-diglucuronide + 2 H2O + 3 Reduced acceptor <=> D-Urobilinogen + 2 D-Glucuronate + 3 Acceptor (R04979, EC 3.2.1.31). Catalysed by beta-glucuronidase: gusb (110165052), 110165053.
Bilirubin <=> Biliverdin. Bilirubin + NAD+ <=> Biliverdin + NADH + H+ (R02391, EC 1.3.1.24). Catalysed by biliverdin reductase: blvra (110168032); biliverdin reductase / flavin reductase: blvrb (110172712).
Bilirubin <=> Biliverdin. Bilirubin + NADP+ <=> Biliverdin + NADPH + H+ (R02393, EC 1.3.1.24). Catalysed by biliverdin reductase: blvra; biliverdin reductase / flavin reductase: blvrb.
Prunasin <=> Mandelonitrile. Prunasin + H2O <=> Mandelonitrile + D-Glucose (R02558, EC 3.2.1.21). Catalysed by beta-glucosidase: gba3.
Long-chain acyl-CoA <=> Long-chain fatty acid. Long-chain acyl-CoA + H2O <=> Long-chain fatty acid + CoA (R09450, EC 3.1.2.2). Catalysed by acyl-coenzyme A thioesterase 1/2/4: acot20 (110164316), 110166877, 110166886, 110169331, 110171321, 110171323; acyl-coenzyme A thioesterase THEM4: 110163137.
Long-chain acyl-CoA <=> Long-chain alcohol. Long-chain acyl-CoA + 2 NADPH + 2 H+ <=> Long-chain alcohol + 2 NADP+ + CoA (R10104, EC 1.2.1.84). Catalysed by alcohol-forming fatty acyl-CoA reductase: si:dkey-97m3.1 (110161797), 110169347.
Prunasin <=> Amygdalin. Prunasin + D-Glucose <=> Amygdalin + H2O (R02985, EC 3.2.1.21). Catalysed by beta-glucosidase: gba3.
(S)-3-Hydroxybutanoyl-CoA <=> Crotonoyl-CoA. (S)-3-Hydroxybutanoyl-CoA <=> Crotonoyl-CoA + H2O (R03026, EC 4.2.1.17). Catalysed by enoyl-CoA hydratase: echs1 (110157192); enoyl-CoA hydratase / 3-hydroxyacyl-CoA dehydrogenase / 3,2-trans-enoyl-CoA isomerase: ehhadh; enoyl-CoA hydratase / long-chain 3-hydroxyacyl-CoA dehydrogenase: hadhab (110156324), hadhaa (110175061).
(S)-2-Methylbutanoyl-CoA <=> 2-Methylbut-2-enoyl-CoA. (S)-2-Methylbutanoyl-CoA + Acceptor <=> 2-Methylbut-2-enoyl-CoA + Reduced acceptor (R03172, EC 1.3.8.1, 1.3.8.5, 1.3.8.7). Catalysed by butyryl-CoA dehydrogenase: acads; acyl-CoA dehydrogenase: acadm; short-chain 2-methylacyl-CoA dehydrogenase: acadsb.
Links (S)-2-Methylbutanoyl-CoA and CoA. (S)-2-Methylbutanoyl-CoA + Enzyme N6-(dihydrolipoyl)lysine <=> CoA + [Dihydrolipoyllysine-residue (2-methylpropanoyl)transferase] S-(2-methylbutanoyl)dihydrolipoyllysine (R03174, EC 2.3.1.168). Catalysed by 2-oxoisovalerate dehydrogenase E2 component (dihydrolipoyl transacylase): dbt (110162771).
Lathosterol <=> 5alpha-Cholest-8-en-3beta-ol (R03353, EC 5.3.3.5). Catalysed by cholestenol Delta-isomerase: ebp.
Calcidiol <=> Vitamin D3. Calcidiol + [Oxidized NADPH---hemoprotein reductase] + H2O <=> Vitamin D3 + [Reduced NADPH---hemoprotein reductase] + Oxygen (R03611, EC 1.14.14.24). Catalysed by vitamin D 25-hydroxylase: cyp2r1 (110172818).
5-Phosphoribosylamine <=> 5'-Phosphoribosylglycinamide. ATP + 5-Phosphoribosylamine + Glycine <=> ADP + Orthophosphate + 5'-Phosphoribosylglycinamide (R04144, EC 6.3.4.13). Catalysed by phosphoribosylamine--glycine ligase / phosphoribosylglycinamide formyltransferase / phosphoribosylformylglycinamidine cyclo-ligase: gart (110153183).
5'-Phosphoribosylglycinamide <=> 5'-Phosphoribosyl-N-formylglycinamide. 10-Formyltetrahydrofolate + 5'-Phosphoribosylglycinamide <=> Tetrahydrofolate + 5'-Phosphoribosyl-N-formylglycinamide (R04325, EC 2.1.2.2). Catalysed by phosphoribosylamine--glycine ligase / phosphoribosylglycinamide formyltransferase / phosphoribosylformylglycinamidine cyclo-ligase: gart.
5'-Phosphoribosyl-N-formylglycinamide <=> 2-(Formamido)-N1-(5'-phosphoribosyl)acetamidine. ATP + 5'-Phosphoribosyl-N-formylglycinamide + L-Glutamine + H2O <=> ADP + Orthophosphate + 2-(Formamido)-N1-(5'-phosphoribosyl)acetamidine + L-Glutamate (R04463, EC 6.3.5.3). Catalysed by phosphoribosylformylglycinamidine synthase: pfas (110154778).
2-(Formamido)-N1-(5'-phosphoribosyl)acetamidine <=> Aminoimidazole ribotide. ATP + 2-(Formamido)-N1-(5'-phosphoribosyl)acetamidine <=> ADP + Orthophosphate + Aminoimidazole ribotide (R04208, EC 6.3.3.1). Catalysed by phosphoribosylamine--glycine ligase / phosphoribosylglycinamide formyltransferase / phosphoribosylformylglycinamidine cyclo-ligase: gart.
1-(5-Phospho-D-ribosyl)-5-amino-4-imidazolecarboxylate <=> Aminoimidazole ribotide. 1-(5-Phospho-D-ribosyl)-5-amino-4-imidazolecarboxylate <=> Aminoimidazole ribotide + CO2 (R04209, EC 4.1.1.21). Catalysed by phosphoribosylaminoimidazole carboxylase / phosphoribosylaminoimidazole-succinocarboxamide synthase: paics (110154796).
1-(5-Phospho-D-ribosyl)-5-amino-4-imidazolecarboxylate <=> 1-(5'-Phosphoribosyl)-5-amino-4-(N-succinocarboxamide)-imidazole. ATP + 1-(5-Phospho-D-ribosyl)-5-amino-4-imidazolecarboxylate + L-Aspartate <=> ADP + Orthophosphate + 1-(5'-Phosphoribosyl)-5-amino-4-(N-succinocarboxamide)-imidazole (R04591, EC 6.3.2.6). Catalysed by phosphoribosylaminoimidazole carboxylase / phosphoribosylaminoimidazole-succinocarboxamide synthase: paics.
1-(5'-Phosphoribosyl)-5-amino-4-(N-succinocarboxamide)-imidazole <=> 1-(5'-Phosphoribosyl)-5-amino-4-imidazolecarboxamide. 1-(5'-Phosphoribosyl)-5-amino-4-(N-succinocarboxamide)-imidazole <=> Fumarate + 1-(5'-Phosphoribosyl)-5-amino-4-imidazolecarboxamide (R04559, EC 4.3.2.2). Catalysed by adenylosuccinate lyase: adsl (110162337).
1-(5'-Phosphoribosyl)-5-amino-4-imidazolecarboxamide <=> 1-(5'-Phosphoribosyl)-5-formamido-4-imidazolecarboxamide. 10-Formyltetrahydrofolate + 1-(5'-Phosphoribosyl)-5-amino-4-imidazolecarboxamide <=> Tetrahydrofolate + 1-(5'-Phosphoribosyl)-5-formamido-4-imidazolecarboxamide (R04560, EC 2.1.2.3). Catalysed by phosphoribosylaminoimidazolecarboxamide formyltransferase / IMP cyclohydrolase: atic.
(2S,3S)-3-Hydroxy-2-methylbutanoyl-CoA <=> 2-Methylacetoacetyl-CoA. (2S,3S)-3-Hydroxy-2-methylbutanoyl-CoA + NAD+ <=> 2-Methylacetoacetyl-CoA + NADH + H+ (R04203, EC 1.1.1.178, 1.1.1.35). Catalysed by 3-hydroxyacyl-CoA dehydrogenase: hadh; enoyl-CoA hydratase / 3-hydroxyacyl-CoA dehydrogenase / 3,2-trans-enoyl-CoA isomerase: ehhadh; 3-hydroxyacyl-CoA dehydrogenase / 3-hydroxy-2-methylbutyryl-CoA dehydrogenase: hsd17b10 (110175804).
(2S,3S)-3-Hydroxy-2-methylbutanoyl-CoA <=> 2-Methylbut-2-enoyl-CoA. (2S,3S)-3-Hydroxy-2-methylbutanoyl-CoA <=> 2-Methylbut-2-enoyl-CoA + H2O (R04204, EC 4.2.1.17). Catalysed by enoyl-CoA hydratase: echs1; enoyl-CoA hydratase / 3-hydroxyacyl-CoA dehydrogenase / 3,2-trans-enoyl-CoA isomerase: ehhadh; enoyl-CoA hydratase / long-chain 3-hydroxyacyl-CoA dehydrogenase: hadhab, hadhaa.
Lathosterol <=> 7-Dehydrocholesterol. Lathosterol + 2 Ferrocytochrome b5 + Oxygen + 2 H+ <=> 7-Dehydrocholesterol + 2 Ferricytochrome b5 + 2 H2O (R07215, EC 1.14.19.20). Catalysed by Delta7-sterol 5-desaturase: 110168196, 110169547.
1,7-Dimethylxanthine <=> 5-Acetylamino-6-formylamino-3-methyluracil (R07940, EC 2.3.1.5). Catalysed by arylamine N-acetyltransferase: 110171948, 110175435, 110175484.
1,7-Dimethylxanthine <=> 1,7-Dimethyluric acid. 1,7-Dimethylxanthine + Oxygen + H2O <=> 1,7-Dimethyluric acid + Hydrogen peroxide (R07977, EC 1.17.3.2). Catalysed by xanthine dehydrogenase/oxidase: xdh (110166494).
alpha-D-Glucose <=> alpha-D-Glucose 6-phosphate. alpha-D-Glucose + ADP <=> alpha-D-Glucose 6-phosphate + AMP (R09085, EC 2.7.1.147). Catalysed by ADP-dependent glucokinase: adpgk, adpgk2.
Very-long-chain (3R)-3-hydroxyacyl-CoA <=> Very-long-chain 3-oxoacyl-CoA. Very-long-chain (3R)-3-hydroxyacyl-CoA + NADP+ <=> Very-long-chain 3-oxoacyl-CoA + NADPH + H+ (R10826, EC 1.1.1.330). Catalysed by 17beta-estradiol 17-dehydrogenase / very-long-chain 3-oxoacyl-CoA reductase: hsd20b2 (110158370), hsd17b12a (110160324), hsd17b12b (110162559).
Very-long-chain (3R)-3-hydroxyacyl-CoA <=> Very-long-chain trans-2,3-dehydroacyl-CoA. Very-long-chain (3R)-3-hydroxyacyl-CoA <=> Very-long-chain trans-2,3-dehydroacyl-CoA + H2O (R10827, EC 4.2.1.134). Catalysed by very-long-chain (3R)-3-hydroxyacyl-CoA dehydratase: hacd2 (110156632), hacd3 (110163817), hacd1 (110170077), hacd4 (110170715), 110172190.
Very-long-chain trans-2,3-dehydroacyl-CoA <=> Very-long-chain acyl-CoA. Very-long-chain acyl-CoA + NADP+ <=> Very-long-chain trans-2,3-dehydroacyl-CoA + NADPH + H+ (R10828, EC 1.3.1.93). Catalysed by very-long-chain enoyl-CoA reductase: tecrl2a (110165444), tecrb (110166151), 110169504.
UDP-glucose <=> D-Glucose 1-phosphate. UDP-glucose + H2O <=> UMP + D-Glucose 1-phosphate (R00287, EC 3.6.1.9). Catalysed by ectonucleotide pyrophosphatase/phosphodiesterase family member 1/3: 110156490, enpp1 (110159103).
UDP-glucose <=> D-Glucose 1-phosphate. UTP + D-Glucose 1-phosphate <=> Diphosphate + UDP-glucose (R00289, EC 2.7.7.9). Catalysed by UTP--glucose-1-phosphate uridylyltransferase: ugp2b (110156788), 110170931.
UDP-glucose <=> Amylose. UDP-glucose + Amylose <=> UDP + Amylose (R00292, EC 2.4.1.11). Catalysed by glycogen synthase: gys1 (110158208), gys2 (110172488); glycogenin: 110154964, gyg2 (110161075), gyg1b (110170042).
D-Fructose <=> D-Fructose 6-phosphate. ATP + D-Fructose <=> ADP + D-Fructose 6-phosphate (R00760, EC 2.7.1.1). Catalysed by hexokinase: 110155995, gck, hk2, hk1, 110175418.
Sucrose <=> D-Fructose. Sucrose + H2O <=> D-Fructose + D-Glucose (R00801, EC 3.2.1.20). Catalysed by maltase-glucoamylase: si (110174480); lysosomal alpha-glucosidase: gaa2 (110157747), gaa (110166448); neutral alpha-glucosidase C: ganc (110157529).
(S)-3-Methyl-2-oxopentanoic acid + Enzyme N6-(lipoyl)lysine <=> [Dihydrolipoyllysine-residue (2-methylpropanoyl)transferase] S-(2-methylbutanoyl)dihydrolipoyllysine + CO2 (R04225, EC 1.2.4.4). Catalysed by 2-oxoisovalerate dehydrogenase E1 component subunit alpha: bckdha (110163607); 2-oxoisovalerate dehydrogenase E1 component subunit beta: bckdhb (110171699).
Episterol + 2 Ferrocytochrome b5 + Oxygen + 2 H+ <=> 5,7,24(28)-Ergostatrienol + 2 Ferricytochrome b5 + 2 H2O (R07505). Catalysed by Delta7-sterol 5-desaturase: 110168196, 110169547.
Enzyme N6-(dihydrolipoyl)lysine + NAD+ <=> Enzyme N6-(lipoyl)lysine + NADH + H+ (R07618, EC 1.8.1.4). Catalysed by dihydrolipoyl dehydrogenase: dldh.

[Other genes on the map]
pdhx (110169386): dihydrolipoamide dehydrogenase-binding protein of pyruvate dehydrogenase complex [K13997]
bpnt2 (110170409): inositol monophosphatase 3 [K15759; EC 3.1.3.7]

Name of this pathway: Biosynthesis of secondary metabolites - Boleophthalmus pectinirostris (great blue-spotted mudskipper)
KEGG pathway bpec01110

[Modules complete in this genome]
C10-C20 isoprenoid biosynthesis, non-plant eukaryotes (M00367)
C5 isoprenoid biosynthesis, mevalonate pathway (M00095)
Heme biosynthesis, animals and fungi, glycine => heme (M00868)
